One subsystem of Lactobacillus plantarum strain FlyG7.1.6 (Tjmoutinho/Lactobacillus), a genome-scale metabolic model of Lactiplantibacillus plantarum: 4 reactions and 7 genes.
The model file names no subsystems; reactions are grouped by the subsystem or pathway that their identifiers have in BiGG, VMH, KEGG or MetaCyc, so a group may be only a fragment of its pathway.

1. Sedoheptulose 1,7-bisphosphate D-glyceraldehyde-3-phosphate-lyase, EC 4.1.2.-, 4.1.2.13
   Sedoheptulose 1,7-bisphosphate <=> Glycerone-phosphate + D-Erythrose4-phosphate  (cytosol)
   Genes: 1590_._618_._peg_._1485

2. D-Fructose 6-phosphate:D-glyceraldehyde-3-phosphate glycolaldehyde transferase, EC 2.2.1.1
   D-fructose-6-phosphate + Glyceraldehyde3-phosphate <=> D-Xylulose5-phosphate + D-Erythrose4-phosphate  (cytosol)
   Genes: 1590_._618_._peg_._1200 or 1590_._618_._peg_._2795 or 1590_._618_._peg_._839

3. Sedoheptulose 1,7-bisphosphate 1-phosphohydrolase, EC 3.1.3.11, 3.1.3.37
   H2O + Sedoheptulose 1,7-bisphosphate => Phosphate + Sedoheptulose7-phosphate  (cytosol)
   Genes: 1590_._618_._peg_._1790

4. D-fructose-6-phosphate D-erythrose-4-phosphate-lyase (adding phosphate; acetyl-phosphate-forming), EC 4.1.2.22
   Phosphate + D-fructose-6-phosphate => H2O + Acetylphosphate + D-Erythrose4-phosphate  (cytosol)
   Genes: 1590_._618_._peg_._2553 or 1590_._618_._peg_._2808

Subsystem: Carbon fixation in photosynthetic organisms